Dioxin degradation in Sphaerobacter thermophilus (strain DSM 20745 / S 6022)
Subsystem of Path2Models BMID000000141874, a genome-scale metabolic model of Sphaerobacter thermophilus (strain DSM 20745 / S 6022). It holds 6 reactions and 4 genes.
The model assigns no subsystems; reactions are grouped by the KEGG pathway of their KEGG reaction, so a group may be only a fragment of its pathway. Arrows are two-way because the pipeline did not curate directions.

- H(+) + NADH(2-) + biphenyl + dioxygen <-> (1S,2R)-3-phenylcyclohexa-3,5-diene-1,2-diol + NAD(+) in the intracellular. biphenyl,NADH2:oxygen oxidoreductase (2,3-hydroxylating) (EC 1.14.12.18), encoded by Sthe_3233. KEGG R05263.
- H(+) + biphenyl + dioxygen + NADPH <-> (1S,2R)-3-phenylcyclohexa-3,5-diene-1,2-diol + NADP(+) in the intracellular. biphenyl,NADH:oxygen oxidoreductase (2,3-hydroxylating) (EC 1.14.12.18), encoded by Sthe_3233. KEGG R05264.
- H(+) + dioxygen + NADPH + 4-chlorobiphenyl <-> NADP(+) + (1S,2R)-3-(4-chlorophenyl)cyclohexa-3,5-diene-1,2-diol in the intracellular. R05262 (EC 1.14.12.18), encoded by Sthe_3233. KEGG R05262.
- H(+) + NADH(2-) + dioxygen + 4-chlorobiphenyl <-> (1S,2R)-3-(4-chlorophenyl)cyclohexa-3,5-diene-1,2-diol + NAD(+) in the intracellular. biphenyl,NADH:oxygen oxidoreductase (2,3-hydroxylating) (EC 1.14.12.18), encoded by Sthe_3233. KEGG R05261.
- H(+) + NADH(2-) + acetyl-CoA(4-) <-> CoA + acetaldehyde + NAD(+) in the intracellular. acetaldehyde:NAD+ oxidoreductase (CoA-acetylating) (EC 1.2.1.10), encoded by MetaCyc_GHJN_2966_MONOMER or MetaCyc_GHJN_820_MONOMER or MetaCyc_GHJN_1705_MONOMER. KEGG R00228.
- H(+) + (3E)-2-oxohex-3-enedioate <-> CO(2) + 2-Hydroxy-2,4-pentadienoate in the intracellular. 4-Oxalocrotonate carboxy-lyase (EC 4.1.1.77), no gene assigned. KEGG R02602.